# Folate biosynthesis - Acidovorax sp. FHTAMBA
KEGG pathway acix00790
Organism: Acidovorax sp. FHTAMBA (Prokaryotes > Bacteria > Betaproteobacteria > Acidovorax)
The steps and any description are KEGG's general ones. This genome's genes are matched to them by orthology.
Only part of this genome's gene assignments is listed here.
Class: Metabolism > Metabolism of cofactors and vitamins

Reactions
* GTP => 2,5-Diamino-6-(5-phospho-D-ribosylamino)pyrimidin-4(3H)-one. GTP + 4 H2O <=> Formate + 2,5-Diamino-6-(5-phospho-D-ribosylamino)pyrimidin-4(3H)-one + 2 Orthophosphate (R00425, EC 3.5.4.25). Catalysed by 3,4-dihydroxy 2-butanone 4-phosphate synthase / GTP cyclohydrolase II: ribBA (AAFF19_16635).
* 7-Carboxy-7-carbaguanine => 7-Cyano-7-carbaguanine. 2 ATP + Ammonia + 7-Carboxy-7-carbaguanine <=> 2 AMP + 2 Diphosphate + 7-Cyano-7-carbaguanine (R09978, EC 6.3.4.20). Catalysed by 7-cyano-7-deazaguanine synthase: queC (AAFF19_02010).
* 7-Cyano-7-carbaguanine => 7-Aminomethyl-7-carbaguanine. 7-Aminomethyl-7-carbaguanine + 2 NADP+ <=> 7-Cyano-7-carbaguanine + 2 NADPH + 2 H+ (R07605, EC 1.7.1.13). Catalysed by 7-cyano-7-deazaguanine reductase: queF (AAFF19_07145).

Modules complete in this genome
* PreQ1 biosynthesis, GTP => 7-Aminomethyl-7-deazaguanine (M00988)
